EMBL GEMs Corynebacterium accolens ATCC 49725: Glyoxylate Metabolism
Organism: Corynebacterium accolens ATCC 49725
3 reactions and 2 genes.
The model file names no subsystems; reactions are grouped by the subsystem or pathway that their identifiers have in BiGG, VMH, KEGG or MetaCyc, so a group may be only a fragment of its pathway.

1. Glycerate kinase (GLYCK), EC 2.7.1.31
   ATP + (R)-Glycerate → 3-Phospho-D-glycerate + ADP + H+  (cytosol)
   Genes: CACC_RS07750

2. Glycolate dehydrogenase (NAD) (GLYCLTDx), EC 1.1.1.79
   Glyoxylate + H+ + Nicotinamide adenine dinucleotide - reduced → Glycolate + Nicotinamide adenine dinucleotide  (cytosol)
   Genes: CACC_RS09005

3. Glycolate dehydrogenase (NADP) (GLYCLTDy), EC 1.1.1.79
   Glyoxylate + H+ + Nicotinamide adenine dinucleotide phosphate - reduced → Glycolate + Nicotinamide adenine dinucleotide phosphate  (cytosol)
   Genes: CACC_RS09005

Genes: CACC_RS07750, CACC_RS09005